One subsystem of KBase model GCF_001483385.1, a genome-scale metabolic model of Tenacibaculum dicentrarchi: 49 reactions and 28 genes.
The model file names no subsystems; reactions are grouped by the subsystem or pathway that their identifiers have in BiGG, VMH, KEGG or MetaCyc, so a group may be only a fragment of its pathway.

- H2O + Guanosine 3',5'-bis(diphosphate) => PPi + GDP in the cytosol. guanosine-3',5'-bis(diphosphate) 3'-diphosphohydrolase (EC 3.1.7.2), encoded by AUW17_RS05715.
- ATP + AMP + H+ <=> 2 ADP in the cytosol. ATP:AMP phosphotransferase (EC 2.7.4.3), encoded by AUW17_RS10615.
- H+ + 5'-Phosphoribosyl-4-carboxy-5-aminoimidazole => CO2 + AIR in the cytosol. 1-(5-Phospho-D-ribosyl)-5-amino-4-imidazolecarboxylate carboxy-lyase (EC 4.1.1.21), encoded by (AUW17_RS10145 and AUW17_RS10130) or AUW17_RS10130 or AUW17_RS10145.
- ATP + 5'-Phosphoribosylformylglycinamidine <=> ADP + Phosphate + H+ + AIR in the cytosol. 2-(Formamido)-N1-(5-phosphoribosyl)acetamidine cyclo-ligase (ADP-forming) (EC 6.3.3.1), encoded by AUW17_RS09565.
- 5-Hydroxy-2-oxo-4-ureido-2,5-dihydro-1H-imidazole-5-carboxylate => CO2 + (R)-Allantoin in the cytosol. rxn04457, no gene assigned.
- H2O + L-Glutamine + PRPP => PPi + L-Glutamate + H+ + 5-Phosphoribosylamine in the cytosol. 5-phosphoribosylamine:diphosphate phospho-alpha-D-ribosyltransferase (glutamate-amidating) (EC 2.4.2.14), encoded by AUW17_RS12035.
- ATP + Glycine + 5-Phosphoribosylamine => ADP + Phosphate + H+ + GAR in the cytosol. 5-Phospho-D-ribosylamine:glycine ligase (ADP-forming) (EC 6.3.4.13), encoded by AUW17_RS00495.
- 10-Formyltetrahydrofolate + GAR <=> H+ + Tetrahydrofolate + N-Formyl-GAR in the cytosol. 10-Formyltetrahydrofolate:5'-phosphoribosylglycinamide formyltransferase (EC 2.1.2.2), encoded by AUW17_RS11300.
- 10-Formyltetrahydrofolate + AICAR <=> Tetrahydrofolate + FAICAR in the cytosol. 10-Formyltetrahydrofolate:5'-phosphoribosyl-5-amino-4-imidazolecarboxamide formyltransferase (EC 2.1.2.3), encoded by AUW17_RS10790.
- H2O + IMP <=> FAICAR in the cytosol. IMP 1,2-hydrolase (decyclizing) (EC 2.1.2.3, 3.5.4.10), encoded by AUW17_RS10790.
- H2O + ATP + L-Glutamine + N-Formyl-GAR => ADP + Phosphate + L-Glutamate + H+ + 5'-Phosphoribosylformylglycinamidine in the cytosol. 5'-Phosphoribosylformylglycinamide:L-glutamine amido-ligase (ADP-forming) (EC 6.3.5.3), encoded by AUW17_RS06025.
- ATP + GDP <=> ADP + GTP in the cytosol. ATP:GDP phosphotransferase (EC 2.7.4.6), encoded by AUW17_RS02960.
- H2O + AMP => Phosphate + Adenosine in the cytosol. Adenosine 5'-monophosphate phosphohydrolase (EC 3.1.3.5), encoded by AUW17_RS06755.
- Phosphate + Adenosine <=> Adenine + Ribose 1-phosphate in the cytosol. Adenosine:phosphate alpha-D-ribosyltransferase (EC 2.4.2.1), encoded by AUW17_RS11390 and AUW17_RS05805.
- H2O + H+ + Adenine => NH3 + HYXN in the cytosol. Adenine aminohydrolase (EC 3.5.4.2), encoded by AUW17_RS10430.
- PRPP + HYXN => PPi + H+ + IMP in the cytosol. IMP:diphosphate phospho-D-ribosyltransferase (EC 2.4.2.8), encoded by AUW17_RS10615.
- GTP + L-Aspartate + IMP => Phosphate + GDP + 2 H+ + Adenylosuccinate in the cytosol. IMP:L-aspartate ligase (GDP-forming) (EC 6.3.4.4), encoded by AUW17_RS05705.
- Adenylosuccinate <=> AMP + Fumarate in the cytosol. N6-(1,2-dicarboxyethyl)AMP AMP-lyase (fumarate-forming) (EC 4.3.2.2), encoded by AUW17_RS06465.
- SAICAR <=> H+ + Fumarate + AICAR in the cytosol. 1-(5'-Phosphoribosyl)-5-amino-4-(N-succinocarboxamide)-imidazole AMP-lyase (EC 4.3.2.2), encoded by AUW17_RS06465.
- H2O + IMP => Phosphate + Inosine in the cytosol. Inosine 5'-monophosphate phosphohydrolase (EC 3.1.3.5, 3.1.3.99), encoded by AUW17_RS06755.
- Phosphate + Inosine <=> HYXN + Ribose 1-phosphate in the cytosol. inosine:phosphate alpha-D-ribosyltransferase (EC 2.4.2.1, 2.4.2.15), encoded by AUW17_RS11390 and AUW17_RS05805.
- Phosphate + Deoxyinosine <=> HYXN + deoxyribose-1-phosphate in the cytosol. Deoxyinosine:orthophosphate ribosyltransferase (EC 2.4.2.1, 2.4.2.4), encoded by AUW17_RS11390 and AUW17_RS05805.
- Phosphate + Deoxyadenosine <=> Adenine + deoxyribose-1-phosphate in the cytosol. Deoxyadenosine:orthophosphate ribosyltransferase (EC 2.4.2.1), encoded by AUW17_RS11390 and AUW17_RS05805.
- Phosphate + Deoxyguanosine <=> Guanine + deoxyribose-1-phosphate in the cytosol. Deoxyguanosine:orthophosphate ribosyltransferase (EC 2.4.2.1, 2.4.2.4), encoded by AUW17_RS11390 and AUW17_RS05805.
- Phosphate + Guanosine <=> Guanine + Ribose 1-phosphate in the cytosol. guanosine:phosphate alpha-D-ribosyltransferase (EC 2.4.2.1, 2.4.2.15), encoded by AUW17_RS11390 and AUW17_RS05805.
- PRPP + Guanine => PPi + H+ + GMP in the cytosol. GMP:diphosphate 5-phospho-alpha-D-ribosyltransferase (EC 2.4.2.22, 2.4.2.7, 2.4.2.8), encoded by AUW17_RS10615.
- H2O + GMP => Phosphate + Guanosine in the cytosol. Guanosine 5'-monophosphate phosphohydrolase (EC 3.1.3.5), encoded by AUW17_RS06755.
- ATP + H+ + GMP <=> ADP + GDP in the cytosol. ATP:GMP phosphotransferase (EC 2.7.4.8), encoded by AUW17_RS11035.
- H2O + H+ + Guanine => NH3 + XAN in the cytosol. Guanine aminohydrolase (EC 3.5.4.3), encoded by AUW17_RS04625.
- PRPP + XAN => PPi + H+ + XMP in the cytosol. XMP:pyrophosphate phosphoribosyltransferase (EC 2.4.2.22, 2.4.2.8), encoded by AUW17_RS10615.
- H2O + ATP + L-Glutamine + XMP => PPi + AMP + L-Glutamate + 3 H+ + GMP in the cytosol. Xanthosine-5'-phosphate:L-glutamine amido-ligase (AMP-forming) (EC 6.3.5.2), encoded by AUW17_RS02450.
- H2O + XMP => Phosphate + Xanthosine in the cytosol. Xanthosine 5'-phosphate phosphohydrolase (EC 3.1.3.5), encoded by AUW17_RS06755.
- Phosphate + Xanthosine <=> XAN + Ribose 1-phosphate in the cytosol. Xanthosine:orthophosphate ribosyltransferase (EC 2.4.2.-, 2.4.2.1), encoded by AUW17_RS11390 and AUW17_RS05805.
- H2O + NAD + IMP <=> NADH + H+ + XMP in the cytosol. IMP:NAD+ oxidoreductase (EC 1.1.1.205), encoded by AUW17_RS06590.
- ATP + L-Aspartate + 5'-Phosphoribosyl-4-carboxy-5-aminoimidazole => ADP + Phosphate + H+ + SAICAR in the cytosol. 1-(5-Phosphoribosyl)-5-amino-4-carboxyimidazole:L-aspartate ligase (ADP-forming) (EC 6.3.2.6), encoded by AUW17_RS03780.
- ATP + IDP <=> ADP + ITP in the cytosol. ATP:IDP phosphotransferase (EC 2.7.4.6), encoded by AUW17_RS02960.
- ADP + trdrd => H2O + dADP + trdox in the cytosol. 2'-Deoxyadenosine 5'-diphosphate:oxidized-thioredoxin 2'-oxidoreductase (EC 1.17.4.1), encoded by AUW17_RS12575 or AUW17_RS12570.
- ATP + H+ + dAMP <=> ADP + dADP in the cytosol. ATP:dAMP phosphotransferase (EC 2.7.4.11, 2.7.4.3), encoded by AUW17_RS10615.
- ATP + dADP <=> ADP + dATP in the cytosol. ATP:dADP phosphotransferase (EC 2.7.4.6), encoded by AUW17_RS02960.
- ATP + Sulfate <=> PPi + APS in the cytosol. ATP:sulfate adenylyltransferase (EC 2.7.7.4), encoded by AUW17_RS05575 or AUW17_RS05580.
- ATP + GTP <=> AMP + 2 H+ + Guanosine 5'-triphosphate,3'-diphosphate in the cytosol. ATP:GTP 3'-diphosphotransferase (EC 2.7.6.5), encoded by AUW17_RS05715.
- GDP + trdrd => H2O + dGDP + trdox in the cytosol. 2'-Deoxyguanosine 5'-diphosphate:oxidized-thioredoxin 2'-oxidoreductase (EC 1.17.4.1), encoded by AUW17_RS12575 or AUW17_RS12570.
- ATP + H+ + dGMP <=> ADP + dGDP in the cytosol. ATP:(d)GMP phosphotransferase (EC 2.7.4.12, 2.7.4.8), encoded by AUW17_RS11035.
- ATP + dGDP <=> ADP + dGTP in the cytosol. ATP:dGDP phosphotransferase (EC 2.7.4.6), encoded by AUW17_RS02960.
- H2O + dGTP <=> Deoxyguanosine + Triphosphate in the cytosol. dGTP triphosphohydrolase (EC 3.1.5.1), encoded by AUW17_RS05005.
- ATP + Deoxyguanosine <=> ADP + H+ + dGMP in the cytosol. ATP:deoxyguanosine 5'-phosphotransferase (EC 2.7.1.113), encoded by AUW17_RS02145.
- H2O + dGMP => Phosphate + Deoxyguanosine in the cytosol. 2'-Deoxyguanosine 5'-monophosphate phosphohydrolase (EC 3.1.3.5), encoded by AUW17_RS06755.
- ATP + Deoxyadenosine <=> ADP + H+ + dAMP in the cytosol. ATP:deoxyadenosine 5'-phosphotransferase (EC 2.7.1.76), encoded by AUW17_RS02145.
- H2O + dAMP => Phosphate + Deoxyadenosine in the cytosol. 2'-Deoxyadenosine 5'-monophosphate phosphohydrolase (EC 3.1.3.5), encoded by AUW17_RS06755.

Subsystem: Purine metabolism